Secondary transporters in Bacillus subtilis subsp. subtilis str. 168
Subsystem of iBsu1147R (tibbdc/ECMpy), a genome-scale metabolic model of Bacillus subtilis subsp. subtilis str. 168. It holds 3 reactions and 2 genes.
The model file names no subsystems; reactions are grouped by the subsystem or pathway that their identifiers have in BiGG, VMH, KEGG or MetaCyc, so a group may be only a fragment of its pathway.

1. Chorismate transport inout via proton symport (CHORt2)
   Chorismate, extracellular [extracellular space] + H+, extracellular [extracellular space] ⇌ Chorismate [cytosol] + H+ [cytosol]

2. Glucitol/sorbitol-specific transport protein gutA (SBTt2)
   H+, extracellular [extracellular space] + D-Sorbitol, extracellular [extracellular space] ⇌ H+ [cytosol] + D-Sorbitol [cytosol]
   Genes: gutP

3. 2-keto-3-deoxygluconate permease (KDG permease) (DDGLCNt2r)
   2-Dehydro-3-deoxy-D-gluconate, extracellular [extracellular space] + H+, extracellular [extracellular space] ⇌ 2-Dehydro-3-deoxy-D-gluconate [cytosol] + H+ [cytosol]
   Genes: kdgT

Genes: gutP, kdgT